Reactions with no subsystem in Staphylococcus aureus subsp aureus 21334
Subsystem of AGORA2 Staphylococcus aureus subsp aureus 21334, a genome-scale metabolic model of Staphylococcus aureus subsp aureus 21334, version 2.01. It holds 15 reactions and 21 genes.

1. ATP synthase (four protons for one ATP), EC 3.6.3.14
   ADP [cytosol] + 4 H+ [extracellular space] + phosphate [cytosol] → ATP [cytosol] + H2O [cytosol] + 3 H+ [cytosol]
   Genes: unknown genes and SA21334_RS14130 and unknown gene and SA21334_RS14120 and SA21334_RS14125 and SA21334_RS14115 and SA21334_RS14110 and unknown gene

2. cytochrome oxidase bd (ubiquinol-8: 2 protons), EC 1.10.3.14
   2 H+ [cytosol] + 0.5 O2 [cytosol] + Ubiquinol-8 [cytosol] → H2O [cytosol] + 2 H+ [extracellular space] + Ubiquinone-8 [cytosol]
   Genes: 904768.3.629.peg or 904768.3.630_19.peg

3. hydrogenase (ubiquinone-8: 2 protons), EC 1.12.99.6
   Hydrogen [cytosol] + 2 H+ [cytosol] + Ubiquinone-8 [cytosol] → 2 H+ [extracellular space] + Ubiquinol-8 [cytosol]
   Genes: unknown genes and SA21334_RS07275 and unknown gene

4. NADH dehydrogenase (ubiquinone-8 ), EC 1.6.5.3
   H+ + NADH + Ubiquinone-8 → NAD+ + Ubiquinol-8  (cytosol)
   Genes: (SA21334_RS06555 or SA21334_RS06570) or SA21334_RS11825

5. Nitrate reductase (Ubiquinol-8), EC 1.7.99.4
   2 H+ [cytosol] + Nitrate [cytosol] + Ubiquinol-8 [cytosol] → H2O [cytosol] + 2 H+ [extracellular space] + Nitrite [cytosol] + Ubiquinone-8 [cytosol]
   Genes: 904768.3.1139_1.peg or 904768.3.1140_2.peg or 904768.3.1141_4.peg or 904768.3.1142_3.peg

6. nitrite Reductase (NADH), EC 1.7.1.15
   5 H+ + 3 NADH + Nitrite → 2 H2O + 3 NAD+ + Ammonium  (cytosol)
   Genes: 904768.3.1136_49.peg or 904768.3.1137_52.peg

7. Nitrite reductase (NADP), EC 1.7.1.4
   5 H+ + 3 NADPH + Nitrite → 2 H2O + 3 NADP+ + Ammonium  (cytosol)
   Genes: 904768.3.1136_49.peg or 904768.3.1137_52.peg

8. Cytochrome oxidase, proton pump (Menaquinol), EC 1.10.3.12
   4 H+ [cytosol] + Menaquinol 8 [cytosol] + 0.5 O2 [cytosol] → H2O [cytosol] + 4 H+ [extracellular space] + Menaquinone 8 [cytosol]
   Genes: 904768.3.601_10.peg or 904768.3.602_9.peg or 904768.3.603_11.peg or 904768.3.604_12.peg

9. NADH dehydrogenase (menaquinone-8 & 0 protons), EC 1.6.5.3
   H+ + Menaquinone 8 + NADH → Menaquinol 8 + NAD+  (cytosol)
   Genes: (SA21334_RS06555 or SA21334_RS06570) or SA21334_RS11825

10. cytochrome oxidase bd (menaquinol-8: 2 protons), EC 1.10.3.12
   2 H+ [cytosol] + Menaquinol 8 [cytosol] + 0.5 O2 [cytosol] → H2O [cytosol] + 2 H+ [extracellular space] + Menaquinone 8 [cytosol]
   Genes: 904768.3.629.peg or 904768.3.630_19.peg

11. bio1
   0.0079397 10-Formyltetrahydrofolate + 0.0079397 2-Demethylmenaquinone 8 + 0.0079397 5-Methyltetrahydrofolate + 0.0079397 acyl carrier protein + 0.0018061 Peptidoglycan polymer (n subunits) + 0.0079397 Adenosylcobalamin + 0.0018061 Anteisoheptadecanoyllipoteichoic acid (n=24), linked, unsubstituted + 0.0018061 Anteisoheptadecanoyllipoteichoic acid (n=24), linked, N-acetyl-D-glucosamine + 0.0018061 Anteisoheptadecanoyllipoteichoic acid (n=24), linked, D-alanine substituted + 0.0018061 Anteisoheptadecanoyllipoteichoic acid (n=24), linked, glucose substituted + 0.26756 L-alanine + 0.0079397 S-Adenosyl-L-methionine + 0.1934 L-arginine + 0.14833 L-asparagine + 0.14833 L-aspartate + 41.2914 ATP + 0.0079397 calcium(2+) + 0.0079397 Chloride + 0.0085871 cardiolipin (tetraoctadecanoyl, n-C18:0) + 0.0085871 cardiolipin (14-methyl-hexadecanoyl, anteiso-C17) + 0.0085871 cardiolipin (15-methyl-hexadecanoyl, iso-C17) + 0.0079397 CoA + 0.0079397 Co2+ + 0.026124 CTP + 0.0079397 Cu2+ + 0.056954 L-cysteine + 0.018089 dATP + 0.0087892 dCTP + 0.0087892 dGTP + DNA replication + 0.018089 dTTP + 0.0079397 FAD + 0.0079397 Fe2+ + 0.0079397 Fe3+ + 0.261 L-glutamine + 0.261 L-glutamate + 0.40933 Glycine + 0.0018061 glycerol teichoic acid (n=45), linked, unsubstituted + 0.0018061 glycerol teichoic acid (n=45), linked, D-ala substituted + 0.0018061 glycerol teichoic acid (n=45), linked, glucose substituted + 0.0079397 Reduced glutathione + 0.042403 GTP + 41.257 H+ + 0.081948 L-histidine + 0.0018061 Isoheptadecanoyllipoteichoic acid (n=24), linked, unsubstituted + 0.0018061 Isoheptadecanoyllipoteichoic acid (n=24), linked, N-acetyl-D-glucosamine + 0.0018061 Isoheptadecanoyllipoteichoic acid (n=24), linked, D-alanine substituted + 0.0018061 Isoheptadecanoyllipoteichoic acid (n=24), linked, glucose substituted + 0.27043 L-isoleucine + 0.0079397 potassium + 0.34746 L-leucine + 0.3237 L-lysine + 0.1135 L-methionine + 0.0079397 magnesium + 0.0079397 Mn2+ + 0.0079397 Menaquinone 8 + 0.0079397 NAD+ + 0.0079397 NADP+ + 0.0085871 phosphatidylethanolamine (dioctadecanoyl, n-C18:0) + 0.0085871 Phosphatidylethanolamine (14-methyl-hexadecanoyl, anteiso-C17) + 0.0085871 Phosphatidylethanolamine (15-methyl-hexadecanoyl, iso-C17) + 0.0085871 Phosphatidylglycerol (dioctadecanoyl, n-C18:0) + 0.0085871 Phosphatidylglycerol (14-methyl-hexadecanoyl, anteiso-C17) + 0.0085871 Phosphatidylglycerol (15-methyl-hexadecanoyl, iso-C17) + 0.17619 L-phenylalanine + 0.0079397 Protoheme + 0.16103 L-proline + Protein biosynthesis + 0.0079397 Putrescine + 0.0079397 Pyridoxal 5-phosphate + 0.0079397 Ubiquinone-8 + 0.0079397 Riboflavin + RNA transcription + 0.21675 L-serine + 0.0079397 Siroheme + 0.0079397 sulfate + 0.0079397 Spermidine + 0.0018061 Stearoyllipoteichoic acid (n=24), linked, unsubstituted + 0.0018061 Stearoyllipoteichoic acid (n=24), linked, N-acetyl-D-glucosamine + 0.0018061 Stearoyllipoteichoic acid (n=24), linked, D-alanine substituted + 0.0018061 Stearoyllipoteichoic acid (n=24), linked, glucose substituted + 0.0018061 minor teichoic acid (acetylgalactosamine glucose phosphate, n=30) + 0.001806 teichuronic acid (GlcA + GalNac, 45 repeating unit) + 0.0079397 5,6,7,8-Tetrahydrofolate + 0.0079397 Thiamine diphosphate + 0.18684 L-threonine + 0.054496 L-tryptophan + 0.11104 L-tyrosine + 0.0018061 Undecaprenyl diphosphate + 0.001806 UDP-D-glucuronate + 0.028225 UTP + 0.30772 L-valine + 0.0079397 Zinc → 0.0072242 Peptidoglycan polymer (n-1 subunits) + 41.257 ADP + 0.0079397 apoprotein + Produced biomass + 0.0079397 Cobinamide + 0.0079397 5,6-Dimethylbenzimidazole + 45.354 H2O + 41.2491 phosphate + 0.1849 Diphosphate  (cytosol)

12. Nitrate reductase (Menaquinol-8), EC 1.7.99.4
   2 H+ [cytosol] + Menaquinol 8 [cytosol] + Nitrate [cytosol] → H2O [cytosol] + 2 H+ [extracellular space] + Menaquinone 8 [cytosol] + Nitrite [cytosol]
   Genes: 904768.3.1139_1.peg or 904768.3.1140_2.peg or 904768.3.1141_4.peg or 904768.3.1142_3.peg

13. Trimethylamine N-oxide reductase (menaquinol 8), EC 1.6.6.9
   H+ + Menaquinol 8 + Trimethylamine N-oxide → H2O + Menaquinone 8 + trimethylamine  (cytosol)

14. NADH dehydrogenase (demethylmenaquinone-8 & 0 protons), EC 1.6.5.3
   2-Demethylmenaquinone 8 + H+ + NADH → 2-Demethylmenaquinol 8 + NAD+  (cytosol)
   Genes: (SA21334_RS06555 or SA21334_RS06570) or SA21334_RS11825

15. Trimethylamine N-oxide reductase (demethylmenaquinol 8), EC 1.6.6.9
   2-Demethylmenaquinol 8 + H+ + Trimethylamine N-oxide → 2-Demethylmenaquinone 8 + H2O + trimethylamine  (cytosol)

Genes: SA21334_RS14130, SA21334_RS14120, SA21334_RS14125, SA21334_RS14115, SA21334_RS14110, 904768.3.601_10.peg, 904768.3.602_9.peg, 904768.3.603_11.peg, 904768.3.604_12.peg, 904768.3.629.peg, 904768.3.630_19.peg, SA21334_RS07275, SA21334_RS06555, SA21334_RS06570, SA21334_RS11825, 904768.3.1139_1.peg, 904768.3.1140_2.peg, 904768.3.1141_4.peg, 904768.3.1142_3.peg, 904768.3.1136_49.peg, 904768.3.1137_52.peg